# Phosphotransferase system (PTS) - Halomonas sp. SH5A2
KEGG pathway hash02060
Organism: Halomonas sp. SH5A2 (Prokaryotes > Bacteria > other Gammaproteobacteria > Halomonas)
The steps and any description are KEGG's general ones. This genome's genes are matched to them by orthology.
Class: Environmental Information Processing > Membrane transport

[Interactions and regulation (reference wiring, genes placed by orthology)]
  ptsP activates HXW73_10735 [fruA] by phosphorylation.
  pfkB is linked to beta-D-Fructose 1,6-bisphosphate (relation type not given).
  ptsP activates HXW73_06540 [ptsO] by phosphorylation.
  HXW73_06540 [ptsO] activates HXW73_06550 [ptsN] by phosphorylation.
  Nitrogen is linked to HXW73_06550 [ptsN] (relation type not given).

[Genes]
  ptsP (HXW73_10725): phosphoenolpyruvate--protein phosphotransferase [K23993; EC 2.7.3.9, 2.7.1.202]
  HXW73_10735: PTS fructose-like transporter subunit IIB [K02770; EC 2.7.1.202]
  pfkB (HXW73_10730): 1-phosphofructokinase [K00882; EC 2.7.1.56]
  ptsP (HXW73_05875): phosphoenolpyruvate--protein phosphotransferase [K08484; EC 2.7.3.9]
  HXW73_06540: HPr family phosphocarrier protein [K08485]
  HXW73_06550: PTS sugar transporter subunit IIA [K02806; EC 2.7.1.-]
